A KEGG organism pathway
Organism: Thermococcus sp. 5-4 (Prokaryotes > Archaea > Methanobacteriota > Thermococcus)
The steps and any description are KEGG's general ones. This genome's genes are matched to them by orthology.

[Reaction sequence 1 (genes listed for only part of it)]
(1) Propanoyl-CoA => (S)-Methylmalonyl-CoA. Reaction R01859. No gene is listed for this step.
(2) (S)-Methylmalonyl-CoA <=> (R)-Methylmalonyl-CoA. (R)-Methylmalonyl-CoA <=> (S)-Methylmalonyl-CoA (R02765, EC 5.1.99.1). Catalysed by methylmalonyl-CoA/ethylmalonyl-CoA epimerase: mce (CDI07_06050).
(3) (R)-Methylmalonyl-CoA <=> Succinyl-CoA (R00833, EC 5.4.99.2). Catalysed by methylmalonyl-CoA mutase, N-terminal domain: CDI07_06255; methylmalonyl-CoA mutase, C-terminal domain: CDI07_06060.

[Further reactions]
* 4-Methyl-2-oxopentanoate => 3-Methylbutanoyl-CoA. 4-Methyl-2-oxopentanoate + CoA + 2 Oxidized ferredoxin <=> 3-Methylbutanoyl-CoA + CO2 + 2 Reduced ferredoxin + H+ (R08566, EC 1.2.7.7). Catalysed by 2-oxoisovalerate ferredoxin oxidoreductase alpha subunit: porA (CDI07_07390); 2-oxoisovalerate ferredoxin oxidoreductase beta subunit: CDI07_07385; 2-oxoisovalerate ferredoxin oxidoreductase delta subunit: vorD (CDI07_07395); 2-oxoisovalerate/pyruvate ferredoxin oxidoreductase gamma subunit: CDI07_07400.
* Acetyl-CoA <=> Acetoacetyl-CoA. 2 Acetyl-CoA <=> CoA + Acetoacetyl-CoA (R00238, EC 2.3.1.9). Catalysed by acetyl-CoA C-acetyltransferase: CDI07_08325.
* Acetyl-CoA + Acetoacetyl-CoA => (S)-3-Hydroxy-3-methylglutaryl-CoA. (S)-3-Hydroxy-3-methylglutaryl-CoA + CoA <=> Acetyl-CoA + H2O + Acetoacetyl-CoA (R01978, EC 2.3.3.10). Catalysed by hydroxymethylglutaryl-CoA synthase: CDI07_08320.
* 3-Methyl-2-oxobutanoic acid => 2-Methylpropanoyl-CoA. 3-Methyl-2-oxobutanoic acid + CoA + 2 Oxidized ferredoxin <=> 2-Methylpropanoyl-CoA + CO2 + 2 Reduced ferredoxin + H+ (R07160, EC 1.2.7.7). Catalysed by 2-oxoisovalerate ferredoxin oxidoreductase alpha subunit: porA; 2-oxoisovalerate ferredoxin oxidoreductase beta subunit: CDI07_07385; 2-oxoisovalerate ferredoxin oxidoreductase delta subunit: vorD; 2-oxoisovalerate/pyruvate ferredoxin oxidoreductase gamma subunit: CDI07_07400.
* (S)-3-Methyl-2-oxopentanoic acid => (S)-2-Methylbutanoyl-CoA. (S)-3-Methyl-2-oxopentanoic acid + CoA + 2 Oxidized ferredoxin <=> (S)-2-Methylbutanoyl-CoA + CO2 + 2 Reduced ferredoxin + H+ (R08567, EC 1.2.7.7). Catalysed by 2-oxoisovalerate ferredoxin oxidoreductase alpha subunit: porA; 2-oxoisovalerate ferredoxin oxidoreductase beta subunit: CDI07_07385; 2-oxoisovalerate ferredoxin oxidoreductase delta subunit: vorD; 2-oxoisovalerate/pyruvate ferredoxin oxidoreductase gamma subunit: CDI07_07400.

The pathway described above: Valine, leucine and isoleucine degradation - Thermococcus sp. 5-4
KEGG pathway thh00280
Class: Metabolism > Amino acid metabolism
